IGbbb08_BG11_FBA_withMedia (igorshribeiro/dissertacao-ufma): Arginine and proline metabolism
Organism: an organism or community that the file does not name
17 reactions and 16 genes.
The model file names no subsystems; reactions are grouped by the subsystem or pathway that their identifiers have in BiGG, VMH, KEGG or MetaCyc, so a group may be only a fragment of its pathway.

1. Creatinine iminohydrolase, EC 3.5.4.1, 3.5.4.21
   H2O + H+ + Creatinine <-> NH3 + N-Methylhydantoin  (cytosol)
   Genes: gene_2528

2. Proline dehydrogenase, EC 1.5.99.8
   FAD + L-Proline <-> FADH2 + 1-Pyrroline-5-carboxylate  (cytosol)
   Genes: gene_2595

3. L-Proline:NADP+ 5-oxidoreductase, EC 1.5.1.2
   NADP + L-Proline <-> NADPH + 2 H+ + 1-Pyrroline-5-carboxylate  (cytosol)
   Genes: gene_3040

4. L-Proline:NAD+ 5-oxidoreductase, EC 1.5.1.2
   NAD + L-Proline <-> NADH + 2 H+ + 1-Pyrroline-5-carboxylate  (cytosol)
   Genes: gene_3040

5. N2-Acetyl-L-ornithine:2-oxoglutarate aminotransferase, EC 2.6.1.11
   2-Oxoglutarate + N-Acetylornithine <-> L-Glutamate + 2-Acetamido-5-oxopentanoate  (cytosol)
   Genes: gene_3229

6. ATP:L-glutamate 5-phosphotransferase, EC 2.7.2.11
   ATP + L-Glutamate -> ADP + L-Glutamyl 5-phosphate  (cytosol)
   Genes: gene_2453

7. L-glutamate-5-semialdehyde:NADP+ 5-oxidoreductase (phosphorylating), EC 1.2.1.41
   NADPH + H+ + L-Glutamyl 5-phosphate -> NADP + Phosphate + L-Glutamate5-semialdehyde  (cytosol)
   Genes: gene_1745

8. L-glutamate 5-semialdehyde dehydratase (spontaneous)
   L-Glutamate5-semialdehyde -> H2O + H+ + 1-Pyrroline-5-carboxylate  (cytosol)

9. L-Glutamate 5-semialdehyde:NAD+ oxidoreductase, EC 1.5.1.12, 1.2.1.88
   H2O + NAD + L-Glutamate5-semialdehyde -> NADH + L-Glutamate + 2 H+  (cytosol)
   Genes: gene_2595

10. Acetyl-CoA:L-glutamate N-acetyltransferase, EC 2.3.1.1
   Acetyl-CoA + L-Glutamate -> CoA + H+ + N-Acetyl-L-glutamate  (cytosol)
   Genes: gene_352 or (gene_3086 and gene_1732)

11. N2-Acetyl-L-ornithine:L-glutamate N-acetyltransferase, EC 2.3.1.35
   L-Glutamate + N-Acetylornithine <-> Ornithine + N-Acetyl-L-glutamate  (cytosol)
   Genes: gene_352

12. Carbamoyl-phosphate:L-ornithine carbamoyltransferase, EC 2.1.3.3
   Ornithine + Carbamoylphosphate -> Phosphate + H+ + Citrulline  (cytosol)
   Genes: gene_3587

13. ATP:N-acetyl-L-glutamate 5-phosphotransferase, EC 2.7.2.8
   ATP + N-Acetyl-L-glutamate <-> ADP + n-acetylglutamyl-phosphate  (cytosol)
   Genes: gene_2512

14. N-acetyl-L-glutamate-5-semialdehyde:NADP+ 5-oxidoreductase (phosphrylating), EC 1.2.1.38
   NADPH + H+ + n-acetylglutamyl-phosphate -> NADP + Phosphate + 2-Acetamido-5-oxopentanoate  (cytosol)
   Genes: gene_100

15. 4-Guanidinobutanamide amidohydrolase, EC 3.5.1.4
   H2O + 4-Guanidinobutanamide -> NH3 + 4-Guanidinobutanoate  (cytosol)
   Genes: gene_3067

16. L-arginine carboxy-lyase (agmatine-forming), EC 4.1.1.19
   L-Arginine + H+ -> CO2 + Agmatine  (cytosol)
   Genes: gene_3405 or gene_2316

17. Agmatine amidinohydrolase, EC 3.5.3.11
   H2O + Agmatine -> Urea + Putrescine  (cytosol)
   Genes: gene_284

Genes: gene_2453, gene_352, gene_3086, gene_1732, gene_2528, gene_2595, gene_3229, gene_3067, gene_3405, gene_2316, gene_2512, gene_3040, gene_284, gene_1745, gene_100, gene_3587